One subsystem of bin13.mdl (vicru93/Community-scale-metabolic-modelling-in-AD), a genome-scale metabolic model of an organism or community that the file does not name: 11 reactions and 2 genes.
The model file names no subsystems; reactions are grouped by the subsystem or pathway that their identifiers have in BiGG, VMH, KEGG or MetaCyc, so a group may be only a fragment of its pathway.

- 2-Oxoglutarate + L-Tyrosine <-> L-Glutamate + p-hydroxyphenylpyruvate in the cytosol. L-Tyrosine:2-oxoglutarate aminotransferase (EC 2.6.1.9, 2.6.1.1, 2.6.1.57, 2.6.1.5), encoded by bin13_SPAdes_re-assembly_contigs.fa_assembly.RAST.CDS.2103_mRNA and bin13_SPAdes_re-assembly_contigs.fa_assembly.RAST.CDS.2103. Rhea 15096; KEGG R00734; MetaNetX MNXR105000.
- Chorismate -> 4-Hydroxybenzoate + Pyruvate in the cytosol. chorismate pyruvate-lyase (4-hydroxybenzoate-forming) (EC 4.1.3.40), no gene assigned. Rhea 16508, 16506; KEGG R01302; MetaNetX MNXR96711.
- 4-Hydroxybenzoate + Farnesylfarnesylgeraniol -> 3-Octaprenyl-4-hydroxybenzoate + PPi + H+ in the cytosol. all-trans-octaprenyl-diphosphate:4-hydroxybenzoate 3-octaprenyltransferase (EC 2.5.1.-, 2.5.1.39), no gene assigned. Rhea 27785, 27783; KEGG R05615; MetaNetX MNXR100566.
- H+ + 3-Octaprenyl-4-hydroxybenzoate -> CO2 + 2-Octaprenylphenol in the cytosol. 3-octaprenyl-4-hydroxybenzoate carboxy-lyase (EC 4.1.1.-), no gene assigned. Rhea 27781, 27779; KEGG R04986; MetaNetX MNXR102201.
- Chorismate -> Isochorismate in the cytosol. Chorismate hydroxymutase (EC 5.4.99.6, 5.4.4.2), no gene assigned. Rhea 18988; KEGG R01717; MetaNetX MNXR100784.
- 2-Oxoglutarate + H+ + Isochorismate -> CO2 + 2-Succinyl-5-enolpyruvyl-6-hydroxy-3-cyclohexene-1-carboxylate in the cytosol. 2-succinyl-5-enolpyruvyl-6-hydroxy-3-cyclohexene-1-carboxylate synthase (EC 2.2.1.9), no gene assigned. Rhea 25594, 25596; KEGG R08165; MetaNetX MNXR115179, MNXR104329.
- 2-Succinyl-5-enolpyruvyl-6-hydroxy-3-cyclohexene-1-carboxylate -> SHCHC + Pyruvate in the cytosol. 2-succinyl-6-hydroxy-2,4-cyclohexadiene-1-carboxylate synthase (EC 4.2.99.20), no gene assigned. Rhea 25598, 25600; KEGG R08166; MetaNetX MNXR122756, MNXR111742.
- SHCHC -> H2O + Succinylbenzoate in the cytosol. (1R,6R)-6-hydroxy-2-succinylcyclohexa-2,4-diene-1-carboxylate hydrolyase (2-succinylbenzoate-forming) (EC 4.2.1.113), no gene assigned. Rhea 10199, 10197; KEGG R04031; MetaNetX MNXR108605.
- Succinylbenzoate + ATP + CoA -> PPi + AMP + H+ + Succinylbenzoyl-CoA in the cytosol. O-Succinylbenzoate:CoA ligase (AMP-forming) (EC 6.2.1.26), no gene assigned. Rhea 17010, 17012; KEGG R04030; MetaNetX MNXR104612, MNXR142014.
- Succinylbenzoyl-CoA -> CoA + 1-4-Dihydroxy-2-naphthoate in the cytosol. O-Succinylbenzoyl-CoA 1,4-dihydroxy-2-naphthoate-lyase (EC 4.1.3.36), no gene assigned. Rhea 15528; KEGG R04150; MetaNetX MNXR102012, MNXR142018.
- S-Adenosyl-L-methionine + 2-Octaprenyl-6-hydroxyphenol -> S-Adenosyl-homocysteine + H+ + 2-Octaprenyl-6-methoxyphenol in the cytosol. S-adenosyl-L-methionine:3-(all-trans-octaprenyl)benzene-1,2-diol 2-O-methyltransferase (EC 2.1.1.222), no gene assigned. Rhea 27773, 27771; KEGG R04988; MetaNetX MNXR102170.

Genes: bin13_SPAdes_re-assembly_contigs.fa_assembly.RAST.CDS.2103_mRNA, bin13_SPAdes_re-assembly_contigs.fa_assembly.RAST.CDS.2103

Subsystem: Ubiquinone and other terpenoid-quinone biosynthesis